Kluyvera_ascorbata_ATCC_33433 (opencobra/cobratoolbox): Vitamin B6 metabolism
Organism: Kluyvera ascorbata ATCC 33433
13 reactions and 14 genes.

reaction | equation | compartment | EC | gene rule | PMID
Erythrose 4-phosphate dehydrogenase | Water + Nicotinamide adenine dinucleotide + D-Erythrose 4-phosphate ⇌ 2 proton + Nicotinamide adenine dinucleotide - reduced + 4-Phospho-D-erythronate | cytosol | 1.2.1.72 | (g.241367.CDS.2060 or g.241367.CDS.691 or g.241367.CDS.1003) or g.241367.CDS.3830 | -
Erythronate 4-phosphate (4per) dehydrogenase | Nicotinamide adenine dinucleotide + 4-Phospho-D-erythronate ⇌ proton + Nicotinamide adenine dinucleotide - reduced + 2-Oxo-3-hydroxy-4-phosphobutanoate | cytosol | 1.1.1.290 | g.241367.CDS.1580 | -
O-Phospho-4-hydroxy-L-threonine:2-oxoglutarate aminotransferase | L-glutamate(1-) + 2-Oxo-3-hydroxy-4-phosphobutanoate ⇌ O-Phospho-4-hydroxy-L-threonine + 2-Oxoglutarate | cytosol | 2.6.1.52 | g.241367.CDS.1403 | -
4-Hydroxy-L-threonine synthase | Water + O-Phospho-4-hydroxy-L-threonine → 4-Hydroxy-L-threonine + hydrogenphosphate | cytosol | 4.2.3, 4.2.3.1 | g.241367.CDS.3474 | -
NAD-dependent threonine 4-phosphate dehydrogenase | Nicotinamide adenine dinucleotide + O-Phospho-4-hydroxy-L-threonine ⇌ proton + Nicotinamide adenine dinucleotide - reduced + 2-Amino-3-oxo-4-phosphonooxybutyrate | cytosol | - | g.241367.CDS.3194 or g.241367.CDS.3194 | -
4-hydroxythreonine-4-phosphate dehydrogenase | proton + 2-Amino-3-oxo-4-phosphonooxybutyrate → carbon dioxide + 3-Amino-2-oxopropyl phosphate | cytosol | - | g.241367.CDS.3194 | -
pyridoxine 5-phosphate synthase | 3-Amino-2-oxopropyl phosphate + 1-deoxy-D-xylulose 5-phosphate → 2 Water + proton + hydrogenphosphate + Pyridoxine 5'-phosphate | cytosol | - | g.241367.CDS.73 | -
pyridoxine 5'-phosphate oxidase | O2 + Pyridoxine 5'-phosphate → Hydrogen peroxide + Pyridoxal 5'-phosphate | cytosol | - | g.241367.CDS.4385 or g.241367.CDS.1796 | -
pyridoxine 5-phosphate oxidase (anaerboic | Nicotinamide adenine dinucleotide + Pyridoxine 5'-phosphate → proton + Nicotinamide adenine dinucleotide - reduced + Pyridoxal 5'-phosphate | cytosol | - | - | -
pyridoxamine kinase | ATP + Pyridoxamine → proton + ADP + Pyridoxamine 5'-phosphate | cytosol | 2.7.1.35 | (g.241367.CDS.4231 or g.241367.CDS.4189) or g.241367.CDS.3377 | -
pyridoxamine 5'-phosphate oxidase | Water + O2 + Pyridoxamine 5'-phosphate → Ammonium + Hydrogen peroxide + Pyridoxal 5'-phosphate | cytosol | - | g.241367.CDS.1796 or g.241367.CDS.4385 | -
pyridoxal kinase | ATP + Pyridoxal → proton + ADP + Pyridoxal 5'-phosphate | cytosol | 2.7.1.35 | (g.241367.CDS.4189 or g.241367.CDS.4231) or g.241367.CDS.3377 | -
pyridoxine kinase | ATP + Pyridoxine → proton + ADP + Pyridoxine 5'-phosphate | cytosol | 2.7.1.35 | (g.241367.CDS.4231 or g.241367.CDS.4189) or g.241367.CDS.3377 | -

Genes: g.241367.CDS.3474, g.241367.CDS.3194, g.241367.CDS.2060, g.241367.CDS.691, g.241367.CDS.1003, g.241367.CDS.3830, g.241367.CDS.1403, g.241367.CDS.4385, g.241367.CDS.1796, g.241367.CDS.73, g.241367.CDS.1580, g.241367.CDS.4231, g.241367.CDS.4189, g.241367.CDS.3377